De Novo Triacylglycerol Biosynthesis TG(14:0/20:4(5Z,8Z,11Z,14Z)/20:2(11Z,14Z)) (SMP0032499, PW033399)

Organism: Homo sapiens
Category: Metabolite Pathway / Metabolic

Summary
A triglyceride (TG, triacylglycerol, TAG, or triacylglyceride) is an ester derived from glycerol and three fatty acids. Triglycerides are the main constituents of body fat in humans and other animals, as well as vegetable fat. They are also present in the blood to enable the bidirectional transference of adipose fat and blood glucose from the liver, and are a major component of human skin oils. (Wikipedia) De novo biosynthesis of triglycerides is also known as the phosphatidic acid pathway, and it is mainly associated with the liver and adipose tissue. All membrane-localized enzymes are coloured dark green in the image. First, dihydroxyacetone phosphate (or glycerone phosphate) from glycolysis is used by the cytosolic enzyme glycerol-3-phosphate dehydrogenase [NAD(+)] to synthesize sn-glycerol 3-phosphate. Second, the mitochondrial outer membrane enzyme glycerol-3-phosphate acyltransferase esterifies an acyl-group to the sn-1 position of sn-glycerol 3-phosphate to form 1-acyl-sn-glycerol 3-phosphate (lysophosphatidic acid or LPA). The next three steps are localized to the endoplasmic reticulum membrane. The enzyme 1-acyl-sn-glycerol-3-phosphate acyltransferase converts LPA into phosphatidic acid (1,2-diacyl-sn-glycerol 3-phosphate) by esterifying an acyl-group to the sn-2 position of the glycerol backbone. Next, magnesium-dependent phosphatidate phosphatase catalyzes the conversion of phosphatidic acid into diacylglycerol. Last, the enzyme diacylglycerol O-acyltransferase synthesizes triacylglycerol from diacylglycerol and a fatty acyl-CoA.

Proteins
Glycerol-3-phosphate acyltransferase 1, mitochondrial (GPAM, Q9HCL2); Glycerol-3-phosphate dehydrogenase [NAD(+)], cytoplasmic (GPD1, P21695); 1-acyl-sn-glycerol-3-phosphate acyltransferase alpha (AGPAT1, Q99943); Diacylglycerol O-acyltransferase 1 (DGAT1, O75907); Phosphatidate phosphatase LPIN1 (LPIN1, Q14693)

Metabolites
Arachidonyl-CoA; Coenzyme A; DG(14:0/20:4(5Z,8Z,11Z,14Z)/0:0); Dihydroxyacetone phosphate; Eicosadienoyl-CoA; Glycerol 3-phosphate; Hydrogen Ion; LPA(14:0/0:0); NAD; NADH; PA(14:0/20:4(5Z,8Z,11Z,14Z)); Phosphate; TG(14:0/20:4(5Z,8Z,11Z,14Z)/20:2(11Z,14Z)); Tetradecanoyl-CoA; Water

Reactions and transport
1. NADH + Dihydroxyacetone phosphate + Hydrogen Ion => NAD + Glycerol 3-phosphate; catalyst: Glycerol-3-phosphate dehydrogenase [NAD(+)], cytoplasmic (GPD1)
2. Tetradecanoyl-CoA + Glycerol 3-phosphate => Coenzyme A + LPA(14:0/0:0); catalyst: Glycerol-3-phosphate acyltransferase 1, mitochondrial (GPAM)
3. Arachidonyl-CoA + LPA(14:0/0:0) => Coenzyme A + PA(14:0/20:4(5Z,8Z,11Z,14Z)); catalyst: 1-acyl-sn-glycerol-3-phosphate acyltransferase alpha (AGPAT1)
4. PA(14:0/20:4(5Z,8Z,11Z,14Z)) + Water => DG(14:0/20:4(5Z,8Z,11Z,14Z)/0:0) + Phosphate; catalyst: Phosphatidate phosphatase LPIN1 (LPIN1)
5. DG(14:0/20:4(5Z,8Z,11Z,14Z)/0:0) + Eicosadienoyl-CoA => Coenzyme A + TG(14:0/20:4(5Z,8Z,11Z,14Z)/20:2(11Z,14Z)); catalyst: Diacylglycerol O-acyltransferase 1 (DGAT1)

Linked pathways
Glycolysis via Dihydroxyacetone phosphate

References
PMID 18238778, PMID 21873652, PMID 16214399, PMID 8944226, PMID 24549054, PMID 7772607, PMID 14702039, PMID 17974005